One subsystem of GCA_000018045.1 (dienerlab/2026_strain_course), a genome-scale metabolic model of an organism or community that the file does not name: 4 reactions and 3 genes.

1. UDPglucose:lipopolysaccharide glucosyltransferase, EC 2.4.1.58
   UDP + D-Glucosyllipopolysaccharide -> UDP-glucose + LPS  (cytosol)
   Genes: CP000822_1_4221 or CP000822_1_4222

2. RXN0-5120, EC 2.4.1.58
   UDP-glucose + heptosyl-heptosyl-kdo2-lipidA <-> UDP + Rc LPS  (cytosol)
   Genes: CP000822_1_4221 or CP000822_1_4222

3. UDPglucose:arylamine N-D-glucosyltransferase, EC 2.4.1.73
   UDP + alpha-D-Glucosyllipopolysaccharide -> UDP-glucose + LPS  (cytosol)
   Genes: CP000822_1_4221 or CP000822_1_4222

4. heptosyltransferase II (LPS core synthesis), EC 2.4.99.24
   ADP-L-glycero-D-manno-heptose + heptosyl-kdo2-lipidA <-> ADP + heptosyl-heptosyl-kdo2-lipidA  (cytosol)
   Genes: CP000822_1_4215

Genes: CP000822_1_4221, CP000822_1_4222, CP000822_1_4215

Subsystem: lipid A-core biosynthesis (E. coli K-12)